Lactobacillus plantarum strain TMW 1.708 (Tjmoutinho/Lactobacillus): D-Glutamine and D-glutamate metabolism
Organism: Lactiplantibacillus plantarum
3 reactions and 3 genes.
The model file names no subsystems; reactions are grouped by the subsystem or pathway that their identifiers have in BiGG, VMH, KEGG or MetaCyc, so a group may be only a fragment of its pathway.

1. glutamate racemase, EC 5.1.1.3
   L-Glutamate <=> D-Glutamate  (cytosol)
   Genes: 1590_._471_._peg_._1949 or 1590_._471_._peg_._1872

2. UDP-N-acetylmuramoyl-L-alanine:D-glutamate ligase(ADP-forming), EC 6.3.2.9
   ATP + D-Glutamate + UDP-N-acetylmuramoyl-L-alanine => ADP + Phosphate + H+ + UDP-N-acetylmuramoyl-L-alanyl-D-glutamate  (cytosol)
   Genes: 1590_._471_._peg_._1882

3. UDP-N-acetylmuramate:L-alanine ligase (ADP-forming), EC 6.3.2.8
   ATP + L-Alanine + UDP-MurNAc => ADP + Phosphate + H+ + UDP-N-acetylmuramoyl-L-alanine  (cytosol)

Genes: 1590_._471_._peg_._1882, 1590_._471_._peg_._1949, 1590_._471_._peg_._1872